Pathway: Tyrosine metabolism - Paenibacillus mucilaginosus K02
KEGG pathway pmw00350
Organism: Paenibacillus mucilaginosus K02 (Prokaryotes > Bacteria > Bacilli > Paenibacillus)
Derived from the reference map by orthology, which does not show that the pathway is active here.
Class: Metabolism > Amino acid metabolism

[Reactions]
* L-Tyrosine <=> 3-(4-Hydroxyphenyl)pyruvate. L-Tyrosine + 2-Oxoglutarate <=> 3-(4-Hydroxyphenyl)pyruvate + L-Glutamate (R00734, EC 2.6.1.9). Catalysed by histidinol-phosphate aminotransferase: B2K_15410, B2K_34970.
* Tyramine => 4-Hydroxyphenylacetaldehyde. Tyramine + H2O + Oxygen <=> 4-Hydroxyphenylacetaldehyde + Ammonia + Hydrogen peroxide (R02382, EC 1.4.3.4). Catalysed by monoamine oxidase: B2K_07800.
* 4-Hydroxyphenylacetate => 3,4-Dihydroxyphenylacetate. 4-Hydroxyphenylacetate + Oxygen + NADH + H+ <=> 3,4-Dihydroxyphenylacetate + NAD+ + H2O (R02698, EC 1.14.14.9). Catalysed by 4-hydroxyphenylacetate 3-monooxygenase: B2K_22570.
* Dopamine => 3,4-Dihydroxyphenylacetaldehyde. Dopamine + H2O + Oxygen <=> 3,4-Dihydroxyphenylacetaldehyde + Ammonia + Hydrogen peroxide (R04300, EC 1.4.3.4). Catalysed by monoamine oxidase: B2K_07800.
* 3-Methoxytyramine => 3-Methoxy-4-hydroxyphenylacetaldehyde. 3-Methoxytyramine + H2O + Oxygen <=> 3-Methoxy-4-hydroxyphenylacetaldehyde + Hydrogen peroxide + Ammonia (R04890, EC 1.4.3.4). Catalysed by monoamine oxidase: B2K_07800.
* L-Noradrenaline => 3,4-Dihydroxymandelaldehyde. L-Noradrenaline + H2O + Oxygen <=> 3,4-Dihydroxymandelaldehyde + Ammonia + Hydrogen peroxide (R02532, EC 1.4.3.4). Catalysed by monoamine oxidase: B2K_07800.
* L-Normetanephrine => 3-Methoxy-4-hydroxyphenylglycolaldehyde. L-Normetanephrine + H2O + Oxygen <=> 3-Methoxy-4-hydroxyphenylglycolaldehyde + Ammonia + Hydrogen peroxide (R04893, EC 1.4.3.4). Catalysed by monoamine oxidase: B2K_07800.
* L-Adrenaline => 3,4-Dihydroxymandelaldehyde. L-Adrenaline + H2O + Oxygen <=> 3,4-Dihydroxymandelaldehyde + Methylamine + Hydrogen peroxide (R02919, EC 1.4.3.4). Catalysed by monoamine oxidase: B2K_07800.
* L-Metanephrine => 3-Methoxy-4-hydroxyphenylglycolaldehyde. L-Metanephrine + H2O + Oxygen <=> 3-Methoxy-4-hydroxyphenylglycolaldehyde + Hydrogen peroxide + Methylamine (R04894, EC 1.4.3.4). Catalysed by monoamine oxidase: B2K_07800.
* 3-Hydroxyphenylacetate => 3,4-Dihydroxyphenylacetate. 3-Hydroxyphenylacetate + Oxygen + NADH + H+ <=> 3,4-Dihydroxyphenylacetate + NAD+ + H2O (R03299, EC 1.14.14.9). Catalysed by 4-hydroxyphenylacetate 3-monooxygenase: B2K_22570.
* 3,4-Dihydroxyphenylethyleneglycol <=> 3,4-Dihydroxymandelaldehyde. 3,4-Dihydroxyphenylethyleneglycol + NAD+ <=> 3,4-Dihydroxymandelaldehyde + NADH + H+ (R04880, EC 1.1.1.1). Catalysed by S-(hydroxymethyl)glutathione dehydrogenase / alcohol dehydrogenase: B2K_03685, B2K_24895, B2K_25720; acetaldehyde dehydrogenase / alcohol dehydrogenase: B2K_08885.
